Lysine biosynthesis in Corynebacterium pseudotuberculosis 1/06-A
Subsystem of Path2Models BMID000000142737, a genome-scale metabolic model of Corynebacterium pseudotuberculosis 1/06-A. It holds 15 reactions and 17 genes.
The model assigns no subsystems; reactions are grouped by the KEGG pathway of their KEGG reaction, so a group may be only a fragment of its pathway. Arrows are two-way because the pipeline did not curate directions.

1. ATP:L-aspartate 4-phosphotransferase, EC 2.7.2.4
   ATP + L-aspartate(1-) <-> 4-phosphonato-L-aspartic acid(2-) + ADP  (intracellular)
   Genes: Cp106_0170

2. L-Aspartate-4-semialdehyde:NADP+ oxidoreductase (phosphorylating), EC 1.2.1.11
   H(+) + 4-phosphonato-L-aspartic acid(2-) + NADPH <-> L-aspartate 4-semialdehyde + NADP(+) + phosphate  (intracellular)
   Genes: Cp106_0172

3. L-Homoserine:NAD+ oxidoreductase, EC 1.1.1.3
   H(+) + NADH(2-) + L-aspartate 4-semialdehyde <-> L-homoserine zwitterion + NAD(+)  (intracellular)
   Genes: Cp106_0816

4. L-homoserine:NADP+ oxidoreductase, EC 1.1.1.3
   H(+) + L-aspartate 4-semialdehyde + NADPH <-> L-homoserine zwitterion + NADP(+)  (intracellular)
   Genes: Cp106_0816

5. 2,3,4,5-Tetrahydrodipicolinate:NADP+ oxidoreductase, EC 1.3.1.26
   H(+) + NADPH + (S)-2,3-dihydrodipicolinate <-> (S)-2,3,4,5-tetrahydrodipicolinate(2-) + NADP(+)  (intracellular)
   Genes: Cp106_1246

6. 2,3,4,5-Tetrahydrodipicolinate:NAD+ oxidoreductase, EC 1.3.1.26
   H(+) + NADH(2-) + (S)-2,3-dihydrodipicolinate <-> (S)-2,3,4,5-tetrahydrodipicolinate(2-) + NAD(+)  (intracellular)
   Genes: Cp106_1246

7. Succinyl-CoA:2,3,4,5-tetrahydropyridine-2,6-dicarboxylate N-succinyltransferase, EC 2.3.1.117
   H2O + (S)-2,3,4,5-tetrahydrodipicolinate(2-) + succinyl-CoA(5-) <-> CoA + L-2-succinylamino-6-oxoheptanedioate(3-)  (intracellular)
   Genes: Cp106_0760 or Cp106_0762

8. N-Succinyl-L-2,6-diaminoheptanedioate:2-oxoglutarate amino-transferase, EC 2.6.1.17
   L-2-succinylamino-6-oxoheptanedioate(3-) + L-glutamate <-> N-(3-carboxylatopropionyl)-LL-2,6-diaminopimelate(2-) + 2-oxoglutarate  (intracellular)
   Genes: Cp106_0573

9. N-Succinyl-LL-2,6-diaminoheptanedioate amidohydrolase, EC 3.5.1.18
   succinate(2-) + (2S,6S)-2,6-diaminopimelic acid dizwitterion <-> N-(3-carboxylatopropionyl)-LL-2,6-diaminopimelate(2-) + H2O  (intracellular)
   Genes: Cp106_0763

10. L-aspartate-4-semialdehyde hydro-lyase [adding pyruvate and cyclizing; (2S,4S)-4-hydroxy-2,3,4,5-tetrahydrodipicolinate-forming], EC 4.3.3.-, 4.3.3.7
   pyruvate + L-aspartate 4-semialdehyde <-> H(+) + H2O + (4S)-4-hydroxy-2,3,4,5-tetrahydro-(2S)-dipicolinate  (intracellular)
   Genes: Cp106_1244 or Cp106_1594 or Cp106_2025

11. UDP-N-acetylmuramoyl-L-alanyl-D-glutamyl-meso-2,6-diaminoheptanedioate:D-alanyl-D-alanine ligase(ADP-forming), EC 6.3.2.10, 6.3.2.15
   H(+) + UDP-N-acetylmuramoyl-L-alanyl-D-glutamyl-6-carboxy-L-lysyl-D-alanyl-D-alanine + ADP + phosphate <-> UDP-N-acetylmuramoyl-L-alanyl-D-gamma-glutamyl-meso-2,6-diaminoheptanedioate(4-) + ATP + D-alanyl-D-alanine  (intracellular)
   Genes: Cp106_1378

12. UDP-N-acetylmuramoyl-L-alanyl-D-glutamate:(L)-meso-2,6-diaminoheptanedioate gamma-ligase (ADP-forming), EC 6.3.2.13
   H(+) + UDP-N-acetylmuramoyl-L-alanyl-D-gamma-glutamyl-meso-2,6-diaminoheptanedioate(4-) + ADP + phosphate <-> ATP + meso-2,6-diaminopimelic acid dizwitterion + UDP-N-acetylmuramoyl-L-alanyl-D-glutamate(4-)  (intracellular)
   Genes: Cp106_1379

13. LL-2,6-Diaminoheptanedioate 2-epimerase, EC 5.1.1.7
   (2S,6S)-2,6-diaminopimelic acid dizwitterion <-> meso-2,6-diaminopimelic acid dizwitterion  (intracellular)
   Genes: Cp106_1221

14. meso-2,6-diaminoheptanedioate carboxy-lyase (L-lysine-forming), EC 4.1.1.20
   H(+) + meso-2,6-diaminopimelic acid dizwitterion <-> CO(2) + L-lysinium(1+)  (intracellular)
   Genes: Cp106_0604 or Cp106_0815

15. 2-Hydroxybutane-1,2,4-tricarboxylate hydro-lyase, EC 4.2.1.114, 4.2.1.36, 4.2.1.79
   H2O + but-1-ene-1,2,4-tricarboxylate <-> (2R)-homocitrate  (intracellular)
   Genes: Cp106_1059

Genes: Cp106_0170, Cp106_0172, Cp106_0816, Cp106_1378, Cp106_1244, Cp106_1594, Cp106_2025, Cp106_1246, Cp106_0760, Cp106_0762, Cp106_0573, Cp106_0763, Cp106_1221, Cp106_0604, Cp106_0815, Cp106_1379, Cp106_1059